One subsystem of AGORA2 Bacteroides vulgatus ERR2221272, a genome-scale metabolic model of Bacteroides vulgatus ERR2221272, version 2.01: 3 reactions.

reaction | equation | compartment | EC | gene rule | PMID
7-alpha-hydroxysteroid dehydrogenase | Cholate + NAD+ <=> 3alpha,12alpha-Dihydroxy-7-oxo-5beta-cholanate + H+ + NADH | cytosol | - | - | -
7-alpha hydroxysteroid dehydrogenase, NAD+ dependent, cholate specific, periplasmatic | Cholate [periplasm] + NAD+ [cytosol] <=> 3alpha,12alpha-Dihydroxy-7-oxo-5beta-cholanate [periplasm] + H+ [cytosol] + NADH [cytosol] | several | - | - | -
7-alpha hydroxysteroid dehydrogenase, NAD+ dependent, chenodeoxycholate specific, periplasmatic | chenodeoxycholate [periplasm] + NAD+ [cytosol] <=> 7-Dehydrochenodeoxycholate [periplasm] + H+ [cytosol] + NADH [cytosol] | several | - | - | -

Subsystem: Bile acid metabolism